AGORA2 Bacteroides sp 3 1 23: Glycolysis/gluconeogenesis
Organism: Bacteroides sp 3 1 23
24 reactions and 39 genes.

reaction | equation | compartment | EC | gene rule | PMID
Acetyl Coenzyme A Synthetase | Acetate + ATP + Coenzyme A => Acetyl-CoA + AMP + Diphosphate | cytosol | 6.2.1.1 | 457390.3.peg.1326 | -
pyruvate dehydrogenase (dihydrolipoamide) reversible | S-Acetyldihydrolipoamide + Coenzyme A <=> Acetyl-CoA + dihydrolipoamide | cytosol | 2.3.1.12 | 457390.3.peg.937 | -
pyruvate dehydrogenase (dihydrolipoamide dehydrogenase) | dihydrolipoamide + Nicotinamide adenine dinucleotide => proton + lipoamide + Nicotinamide adenine dinucleotide - reduced | cytosol | 1.8.1.4 | 457390.3.peg.1524 or 457390.3.peg.2076 or 457390.3.peg.695 or 457390.3.peg.939 | -
alcohol dehydrogenase (ethanol) | Ethanol + Nicotinamide adenine dinucleotide <=> Acetaldehyde + proton + Nicotinamide adenine dinucleotide - reduced | cytosol | 1.1.1.1, 1.1.1.71 | 457390.3.peg.2761 or 457390.3.peg.3702 | -
Enolase | D-Glycerate 2-phosphate <=> Water + Phosphoenolpyruvate | cytosol | 4.2.1.11 | 457390.3.3811_3.peg | -
Pyruvate Kinase | ADP + proton + Phosphoenolpyruvate => ATP + Pyruvate | cytosol | 2.7.1.40 | 457390.3.1721_36.peg | -
Pyruvate,phosphate dikinase. | ATP + hydrogenphosphate + Pyruvate => AMP + proton + Phosphoenolpyruvate + Diphosphate | cytosol | 2.7.9.1 | 457390.3.peg.758 | -
aldose 1-epimerase (glucose), reversible | beta D-glucose <=> D-glucose | cytosol | 5.1.3.3 | 457390.3.peg.2675 or 457390.3.peg.874 or 457390.3.peg.880 | -
Hexokinase (D-Glucose:ATP) | ATP + D-glucose => ADP + D-Glucose 6-phosphate + proton | cytosol | 2.7.1.1, 2.7.1.2 | 457390.3.peg.3071 or 457390.3.peg.3146 or 457390.3.peg.3404 or 457390.3.peg.3882 | -
alpha-D-Glucose 6-phosphate ketol-isomerase | D-Glucose 6-phosphate <=> beta-D-glucose 6-phosphate | cytosol | 5.3.1.9 | 457390.3.peg.3387 | -
beta-D-Glucose 6-phosphate ketol-isomerase | beta-D-glucose 6-phosphate <=> D-Fructose 6-phosphate | cytosol | 5.3.1.9 | 457390.3.peg.3387 | -
Phosphofructokinase | ATP + D-Fructose 6-phosphate => ADP + D-Fructose 1,6-bisphosphate + proton | cytosol | 2.7.1.11 | 457390.3.2503_22.peg or 457390.3.3235_22.peg or 457390.3.3472_22.peg | -
Fructose-Bisphosphate Aldolase | D-Fructose 1,6-bisphosphate <=> Dihydroxyacetone phosphate + Glyceraldehyde 3-phosphate | cytosol | 4.1.2.13 | 457390.3.1611_4.peg or 457390.3.1660_5.peg or 457390.3.3239_4.peg | -
Triose-Phosphate Isomerase | Dihydroxyacetone phosphate <=> Glyceraldehyde 3-phosphate | cytosol | 5.3.1.1 | 457390.3.4038_45.peg or 457390.3.4039_45.peg | -
Glyceraldehyde-3-Phosphate Dehydrogenase | Glyceraldehyde 3-phosphate + Nicotinamide adenine dinucleotide + hydrogenphosphate <=> 3-Phospho-D-glyceroyl phosphate + proton + Nicotinamide adenine dinucleotide - reduced | cytosol | 1.2.1.12, 1.2.1.59 | 457390.3.4407_11.peg | -
Phosphoglycerate Kinase | 3-Phospho-D-glycerate + ATP <=> 3-Phospho-D-glyceroyl phosphate + ADP | cytosol | 2.7.2.3 | 457390.3.1641_30.peg | -
Fructose-Bisphosphatase | D-Fructose 1,6-bisphosphate + Water => D-Fructose 6-phosphate + hydrogenphosphate | cytosol | 3.1.3.11 | 457390.3.2265_9.peg | -
Pyrophosphate--fructose 6-phosphate 1-phosphotransferase, beta subunit (EC 2.7.1.90) | D-Fructose 6-phosphate + Diphosphate => D-Fructose 1,6-bisphosphate + proton + hydrogenphosphate | cytosol | 2.7.1.90 | 457390.3.941_26.peg | -
Glucose-6-Phosphate Isomerase | D-Glucose 6-phosphate <=> D-Fructose 6-phosphate | cytosol | 5.3.1.9 | 457390.3.3387_27.peg | -
phosphoglucomutase | beta D-Glucose 1-phosphate <=> beta-D-glucose 6-phosphate | cytosol | 5.4.2.2 | 457390.3.peg.3384 | -
Phosphoglucomutase | D-Glucose 1-phosphate <=> D-Glucose 6-phosphate | cytosol | 5.4.2.2, 5.4.2.5, 5.4.2.8 | 457390.3.peg.1528 | -
ATPD-glucose 6-phosphotransferase | ATP + beta D-glucose => ADP + beta-D-glucose 6-phosphate + proton | cytosol | 2.7.1.1 | 457390.3.peg.3071 or 457390.3.peg.3146 or 457390.3.peg.3404 or 457390.3.peg.3882 | -
Phosphofructokinase | ATP + D-Tagatose 6-phosphate => ADP + proton + D-Tagatose 1,6-biphosphate | cytosol | 2.7.1.11 | 457390.3.peg.2503 or 457390.3.peg.3235 or 457390.3.peg.3472 | -
Phosphoglycerate Mutase | D-Glycerate 2-phosphate <=> 3-Phospho-D-glycerate | cytosol | 5.4.2.1, 5.4.2.11, 5.4.2.12 | 457390.3.1612_33.peg or 457390.3.3238_33.peg | -

Genes: 457390.3.peg.1326, 457390.3.peg.2761, 457390.3.peg.3702, 457390.3.3811_3.peg, 457390.3.1611_4.peg, 457390.3.1660_5.peg, 457390.3.3239_4.peg, 457390.3.2265_9.peg, 457390.3.peg.3387, 457390.3.peg.2675, 457390.3.peg.874, 457390.3.peg.880, 457390.3.4407_11.peg, 457390.3.peg.3071, 457390.3.peg.3146, 457390.3.peg.3404, 457390.3.peg.3882, 457390.3.peg.937, 457390.3.peg.1524, 457390.3.peg.2076, 457390.3.peg.695, 457390.3.peg.939, 457390.3.2503_22.peg, 457390.3.3235_22.peg, 457390.3.3472_22.peg, 457390.3.941_26.peg, 457390.3.peg.2503, 457390.3.peg.3235, 457390.3.peg.3472, 457390.3.3387_27.peg, 457390.3.1641_30.peg, 457390.3.1612_33.peg, 457390.3.3238_33.peg, 457390.3.peg.1528, 457390.3.peg.3384, 457390.3.peg.758, 457390.3.1721_36.peg, 457390.3.4038_45.peg, 457390.3.4039_45.peg